Valine, leucine, and isoleucine metabolism in an organism or community that the file does not name
Subsystem of lane121s003978_shovill (franciscozorrilla/soil_auxo), a genome-scale metabolic model of an organism or community that the file does not name. It holds 19 reactions and 15 genes.
The model file names no subsystems; reactions are grouped by the subsystem or pathway that their identifiers have in BiGG, VMH, KEGG or MetaCyc, so a group may be only a fragment of its pathway.

1. Acetolactate synthase (ACLS), EC 2.2.1.6
   H+ + 2 Pyruvate => (S)-2-Acetolactate + CO2  (cytosol)
   Genes: contig00024_8 and contig00024_9
   Rhea 25249, 25250; KEGG R00226; MetaNetX MNXR95271

2. Ketol-acid reductoisomerase (2,3-dihydroxy-3-methylbutanoate) (KARA1), EC 1.1.1.383, 1.1.1.86
   (R)-2,3-Dihydroxy-3-methylbutanoate + NADP+ <=> (S)-2-Acetolactate + H+ + NADPH  (cytosol)
   Genes: contig00024_10
   Rhea 22068, 22069; KEGG R04439; MetaNetX MNXR97523

3. Acyl CoA dehydrogenase  isobutyryl CoA (ACOADH2), EC 1.3.99.2
   2 Isobutyryl-CoA + O2 => 2 2-Methylprop-2-enoyl-CoA + 2 H2O  (cytosol)
   Genes: contig00002_320 or contig00007_5 or contig00017_112
   MetaNetX MNXR95362

4. Dihydroxy-acid dehydratase (2,3-dihydroxy-3-methylbutanoate) (DHAD1), EC 4.2.1.9
   (R)-2,3-Dihydroxy-3-methylbutanoate => 3-Methyl-2-oxobutanoate + H2O  (cytosol)
   Genes: contig00004_43
   Rhea 24809, 24810; KEGG R04441; MetaNetX MNXR97358

5. 2-isopropylmalate synthase (IPPS), EC 2.3.3.13
   3-Methyl-2-oxobutanoate + Acetyl-CoA + H2O => 3-Carboxy-3-hydroxy-4-methylpentanoate + CoA + H+  (cytosol)
   Genes: contig00024_11
   Rhea 21524, 21525; KEGG R01213; MetaNetX MNXR100879

6. 2-isopropylmalate hydratase (IPPMIb), EC 4.2.1.33
   2-Isopropylmaleate + H2O <=> 3-Carboxy-3-hydroxy-4-methylpentanoate  (cytosol)
   Genes: contig00024_13
   Rhea 16293, 16294; KEGG R03968; MetaNetX MNXR100826

7. Valine dehydrogenase (VALDHr), EC 1.4.1.23, 1.4.1.9
   H2O + NAD+ + L-Valine <=> 3-Methyl-2-oxobutanoate + H+ + NADH + Ammonium  (cytosol)
   Genes: contig00001_801
   Rhea 30763, 30764; KEGG R01434; MetaNetX MNXR105183

8. Valine transaminase (VALTA), EC 2.6.1.42, 2.6.1.6
   2-Oxoglutarate + L-Valine <=> 3-Methyl-2-oxobutanoate + L-Glutamate  (cytosol)
   Genes: contig00024_7
   Rhea 24813, 24814; KEGG R01214; MetaNetX MNXR96230

9. Isoleucine transaminase (ILETA), EC 2.6.1.42
   2-Oxoglutarate + L-Isoleucine <=> (S)-3-Methyl-2-oxopentanoate + L-Glutamate  (cytosol)
   Genes: contig00024_7
   Rhea 24801, 24802; KEGG R02199; MetaNetX MNXR96228

10. Leucine transaminase (LEUTA), EC 2.6.1.42, 2.6.1.6, 2.6.1.67
   2-Oxoglutarate + L-Leucine <=> 4-Methyl-2-oxopentanoate + L-Glutamate  (cytosol)
   Genes: contig00024_7
   Rhea 18321, 18322; KEGG R01090; MetaNetX MNXR96229

11. L leucine dehydrogenase (LLEUDr), EC 1.4.1.9
   H2O + L-Leucine + NAD+ <=> 4-Methyl-2-oxopentanoate + H+ + NADH + Ammonium  (cytosol)
   Genes: contig00001_801
   Rhea 12220, 12221; KEGG R01088; MetaNetX MNXR101096

12. 3-isopropylmalate dehydrogenase (IPMD), EC 1.1.1.85
   3-Carboxy-2-hydroxy-4-methylpentanoate + NAD+ => 3-Carboxy-4-methyl-2-oxopentanoate + H+ + NADH  (cytosol)
   Genes: contig00024_12
   Rhea 10892, 10893; KEGG R04426; MetaNetX MNXR100878

13. 2-Oxo-4-methyl-3-carboxypentanoate decarboxylation (OMCDC), EC 1.1.1.85
   3-Carboxy-4-methyl-2-oxopentanoate + H+ => 4-Methyl-2-oxopentanoate + CO2  (cytosol)
   Genes: none (spontaneous)
   Rhea 25078, 25079; KEGG R01652; MetaNetX MNXR102180

14. 3-isopropylmalate dehydratase (IPPMIa), EC 4.2.1.33
   3-Carboxy-2-hydroxy-4-methylpentanoate <=> 2-Isopropylmaleate + H2O  (cytosol)
   Genes: contig00024_13
   Rhea 10676, 10677; KEGG R04001; MetaNetX MNXR100827

15. Methylmalonate semialdehyde dehydrogenase (MMSAD1), EC 1.2.1.27
   2-Methyl-3-oxopropanoate + CoA + NAD+ => CO2 + NADH + Propanoyl-CoA  (cytosol)
   Genes: contig00006_223
   KEGG R00922; MetaNetX MNXR101662

16. L-threonine deaminase (THRD_L), EC 4.3.1.19
   L-Threonine => 2-Oxobutanoate + Ammonium  (cytosol)
   Genes: contig00002_369 or contig00004_42
   Rhea 22108, 22109; KEGG R00996; MetaNetX MNXR104714

17. 2-aceto-2-hydroxybutanoate synthase (ACHBS), EC 2.2.1.6
   2-Oxobutanoate + H+ + Pyruvate => (S)-2-Aceto-2-hydroxybutanoate + CO2  (cytosol)
   Genes: contig00024_8 and contig00024_9
   Rhea 27654, 27655; KEGG R08648; MetaNetX MNXR95260

18. Ketol-acid reductoisomerase (2-Acetolactate) (KARA2), EC 1.1.1.86
   (S)-2-Aceto-2-hydroxybutanoate + H+ + NADPH <=> (R)-2,3-Dihydroxy-3-methylpentanoate + NADP+  (cytosol)
   Genes: contig00024_10
   Rhea 13493, 13494; MetaNetX MNXR100902

19. Dihydroxy-acid dehydratase (2,3-dihydroxy-3-methylpentanoate) (DHAD2), EC 4.2.1.9
   (R)-2,3-Dihydroxy-3-methylpentanoate => (S)-3-Methyl-2-oxopentanoate + H2O  (cytosol)
   Genes: contig00004_43
   Rhea 27694, 27695; KEGG R05070; MetaNetX MNXR97359